Aromatic Compounds Degradation, B Ketoadipate pathway in Rubeoparvulum massiliense mt6
Subsystem of EMBL GEMs Rubeoparvulum massiliense mt6, a genome-scale metabolic model of Rubeoparvulum massiliense mt6. It holds 7 reactions and 2 genes.
The model file names no subsystems; reactions are grouped by the subsystem or pathway that their identifiers have in BiGG, VMH, KEGG or MetaCyc, so a group may be only a fragment of its pathway.

reaction | equation | compartment | EC | gene rule | PMID
BZ12DOX: Benzoate 1,2-dioxygenase | H+ + NADH + O2 + Benzoate → NAD+ + Cis-1,2-Dihydroxycyclohexa-3,5-diene-1-carboxylate | cytosol | 1.14.12.10 | - | -
BZDIOLDH: 1,2-dihydrodihydroxybenzoate dehydrogenase | NAD+ + Cis-1,2-Dihydroxycyclohexa-3,5-diene-1-carboxylate → CO2 + NADH + Catechol | cytosol | 1.3.1.25 | - | -
CATDOX: Catechol 1,2-dioxygenase; | O2 + Catechol → 2 H+ + Cis,cis-Muconate | cytosol | 1.13.11.1 | - | -
MUCCYCI: Muconate cycloisomerase | H+ + Cis,cis-Muconate ⇌ Mucolactone | cytosol | 5.5.1.1 | WP_048601485.1 | -
MUCLI: Mucolactone isomerase | Mucolactone ⇌ 5-Oxo-4,5-dihydrofuran-2-acetate | cytosol | 5.3.3.4 | - | -
OXOAEL: 3-oxoadipate enol-lactone hydrolase | H2O + 5-Oxo-4,5-dihydrofuran-2-acetate → H+ + 3-Oxoadipate | cytosol | 3.1.1.24 | WP_048602372.1 | -
3OADPCOAT: 3-oxoadipate CoA-transferase | Succinyl-CoA + 3-Oxoadipate → 3-Oxoadipyl-CoA + Succinate | cytosol | 2.8.3.6 | - | -

Genes: WP_048601485.1, WP_048602372.1